Cardiolipin Biosynthesis CL(14:0/18:1(11Z)/18:1(11Z)/22:0) (PW009270)

Organism: Saccharomyces cerevisiae S288C
Source: YMDB

Reactions of these enzymes among the pathway's metabolites
1. PA(14:0/18:1(11Z)) + Hydrogen Ion + Cytidine triphosphate => Pyrophosphate + CDP-DG(14:0/18:1(11Z)); enzyme: Phosphatidate cytidylyltransferase (CDS1), Phosphatidate cytidylyltransferase, mitochondrial (TAM41)
2. CDP-DG(14:0/18:1(11Z)) + Glycerol 3-phosphate => PGP(14:0/18:1(11Z)) + Hydrogen Ion + Cytidine monophosphate; enzyme: CDP-diacylglycerol--glycerol-3-phosphate 3-phosphatidyltransferase (PGS1)
3. PGP(14:0/18:1(11Z)) + Water => Phosphate + PG(14:0/18:1(11Z)); enzyme: Phosphatidylglycerophosphatase GEP4, mitochondrial (GEP4)
4. PG(14:0/18:1(11Z)) + CDP-DG(18:1(11Z)/22:0) => Cytidine monophosphate + Hydrogen Ion + CL(14:0/18:1(11Z)/18:1(11Z)/22:0); enzyme: Cardiolipin synthase (CRD1)
5. CL(14:0/18:1(11Z)/18:1(11Z)/22:0) => 1-MLCL(0:0/16:0/16:0/16:0); enzyme: Cld1p (N1P9W4)
6. 2-MLCL(16:0/16:0/16:0/0:0) => CL(14:0/18:1(11Z)/18:1(11Z)/22:0); enzyme: Taz1p (N1NWI7)

Proteins
Probable 1-acyl-sn-glycerol-3-phosphate acyltransferase (SLC1, YDL052C, P33333); Glycerol-3-phosphate O-acyltransferase 1 (GPT1, YBL011W, P32784); Glycerol-3-phosphate O-acyltransferase 2 (GPT2, YKR067W, P36148); Lysophospholipid acyltransferase (ALE1, YOR175C, Q08548); CDP-diacylglycerol--glycerol-3-phosphate 3-phosphatidyltransferase (PGS1, YCL004W, P25578); Phosphatidate cytidylyltransferase (CDS1, YBR029C, P38221); Cardiolipin synthase (CRD1, YDL142C, Q07560); Lipase 5 (TGL5, YOR081C, Q12043); Lipase 4 (TGL4, YKR089C, P36165); Phosphatidylglycerophosphatase GEP4, mitochondrial (GEP4, YHR100C, P38812); Taz1p (N1NWI7); Cld1p (N1P9W4); Mitochondrial distribution and morphology protein 35 (MDM35, YKL053C-A, O60200); Mitochondrial distribution and morphology protein 10 (MDM10, YAL010C, P18409); Maintenance of mitochondrial morphology protein 1 (MMM1, YLL006W, P41800); Mitochondrial distribution and morphology protein 34 (MDM34, YGL219C, P53083); Phosphatidate cytidylyltransferase, mitochondrial (TAM41, YGR046W, P53230); Protein UPS1, mitochondrial (UPS1, YLR193C, Q05776); Lysophosphatidic acid:oleoyl-CoA acyltransferase 1 (LOA1, YPR139C, Q06508); Mitochondrial distribution and morphology protein 12 (MDM12, YOL009C, Q92328)

Metabolites
Coenzyme A; Glycerol 3-phosphate; Pyrophosphate; LPA(16:0/0:0); Cytidine triphosphate; Palmityl-CoA; Dihydroxyacetone phosphate; Cytidine monophosphate; NADPH; NADP; hexadec-2-enoyl-CoA; palmitoyl-CoA; hydron; water; phosphate; PA(16:0/16:1(9Z)); CL(14:0/18:1(11Z)/18:1(11Z)/22:0); 1-MLCL(0:0/16:0/16:0/16:0); 2-MLCL(16:0/16:0/16:0/0:0); CDP-DG(14:0/18:1(11Z)); CDP-DG(18:1(11Z)/22:0); PA(14:0/18:1(11Z)); PGP(14:0/18:1(11Z)); PG(14:0/18:1(11Z)); Glycerone phosphate